One subsystem of Peptostreptococcaceae_MAG_01_testmultiplegenomes (TheMEMOLab/SalmonMicrobialGenomeAtlas_SMGA), a genome-scale metabolic model of an organism or community that the file does not name: 29 reactions and 2 genes.

- D-Arabinose + Pyruvate → 3-Deoxy-D-manno-2-octulosonate in the cytosol. 3-Deoxy-D-manno-octulosonate synthase, no gene assigned.
- CTP + 3-Deoxy-D-manno-2-octulosonate → CMP-3-deoxy-D-manno-octulosonate + Diphosphate in the cytosol. 3-deoxy-manno-octulosonate cytidylyltransferase (EC 2.7.7.38), no gene assigned.
- CMP-3-deoxy-D-manno-octulosonate + KDO-lipid IV(A) ⇌ CMP + H+ + KDO(2)-lipid IV(A) in the cytosol. 3-deoxy-D-manno-octulosonic acid transferase, no gene assigned.
- Dodecanoyl-ACP (n-C12:0ACP) + KDO(2)-lipid IV(A) → acyl carrier protein + KDO(2)-lipid IV(A) with laurate in the cytosol. Endotoxin Synthesis (lauroyl transferase) (EC 2.3.1.241), no gene assigned.
- KDO(2)-lipid IV(A) with laurate + Myristoyl-ACP (n-C14:0ACP) → acyl carrier protein + KDO(2)-lipid (A) in the cytosol. Endotoxin Synthesis (myristoyl transferase) (EC 2.3.1.243), no gene assigned.
- ADP-L-glycero-D-manno-heptose + KDO(2)-lipid (A) → ADP + H+ + heptosyl-kdo2-lipidA in the cytosol. heptosyltransferase I (LPS core synthesis) (EC 2.4), no gene assigned.
- ADP-L-glycero-D-manno-heptose + heptosyl-kdo2-lipidA → ADP + H+ + heptosyl-heptosyl-kdo2-lipidA in the cytosol. heptosyltransferase II (LPS core synthesis) (EC 2), no gene assigned.
- ATP + heptosyl-heptosyl-kdo2-lipidA → ADP + H+ + phospho-heptosyl-heptosyl-kdo2-lipidA in the cytosol. LPS heptose kinase I (LPS core synthesis), no gene assigned.
- ADP-L-glycero-D-manno-heptose + phospho-heptosyl-heptosyl-kdo2-lipidA → ADP + H+ + heptosyl-phospho-heptosyl-heptosyl-kdo2-lipidA in the cytosol. heptosyltransferase III (LPS core synthesis), no gene assigned.
- ATP + heptosyl-phospho-heptosyl-heptosyl-kdo2-lipidA → ADP + H+ + phospho-heptosyl-phospho-heptosyl-heptosyl-kdo2-lipidA in the cytosol. LPS heptose kinase II (LPS core synthesis), no gene assigned.
- CMP-3-deoxy-D-manno-octulosonate + phospho-heptosyl-phospho-heptosyl-heptosyl-kdo2-lipidA → CMP + H+ + kdo-phospho-heptosyl-phospho-heptosyl-heptosyl-kdo2-lipidA in the cytosol. 3-deoxy-D-manno-octulosonic acid transferase III (LPS core biosynthesis), no gene assigned.
- dTDP-L-rhamnose + kdo-phospho-heptosyl-phospho-heptosyl-heptosyl-kdo2-lipidA → dTDP + H+ + inner core oligosaccharide lipid A (E coli) in the cytosol. rhamnosyltransferase I (LPS core biosynthesis), no gene assigned.
- inner core oligosaccharide lipid A (E coli) + UDPglucose → glucosyl-inner core oligosaccharide lipid A + H+ + UDP in the cytosol. glucosyltransferase I (LPS core synthesis), no gene assigned.
- glucosyl-inner core oligosaccharide lipid A + UDPglucose → galactosyl-glucosyl-inner core oligosaccharide lipid A + H+ + UDP in the cytosol. galactosyltransferase I (LPS core synthesis), encoded by Peptostreptococcaceae_MAG_01__testmultiplegenomes.RAST.CDS.264.
- galactosyl-glucosyl-inner core oligosaccharide lipid A + UDPglucose → glucosyl-galactosyl-glucosyl-inner core oligosaccharide lipid A + H+ + UDP in the cytosol. glucosyltransferase II (LPS core synthesis), no gene assigned.
- glucosyl-galactosyl-glucosyl-inner core oligosaccharide lipid A + UDPglucose → glucosyl-glucosyl-galactosyl-glucosyl-inner core oligosaccharide lipid A + H+ + UDP in the cytosol. glucosyltransferase III (LPS core synthesis), no gene assigned.
- ADP-L-glycero-D-manno-heptose + glucosyl-glucosyl-galactosyl-glucosyl-inner core oligosaccharide lipid A → ADP + core oligosaccharide lipid A + H+ in the cytosol. heptosyltransferase IV (LPS core synthesis) (EC 2.4.1.56), no gene assigned.
- CMP-3-deoxy-D-manno-octulosonate + 2,3,23-Tetrakis(beta-hydroxymyristoyl)-D-glucosaminyl-1,6-beta-D-glucosamine 1,4-bisphosphate → CMP + H+ + KDO-lipid IV(A) in the cytosol. 3-deoxy-D-manno-octulosonic acid transferase (EC 2.4.99.12), no gene assigned.
- Sedoheptulose 7-phosphate ⇌ D-Glycero-D-manno-heptose 7-phosphate in the cytosol. sedoheptulose 7-phosphate isomerase (reversible), no gene assigned.
- ATP + D-Glycero-D-manno-heptose 7-phosphate → ADP + D-Glycero-D-manno-heptose 1,7-bisphosphate + H+ in the cytosol. D-glycero-D-manno-heptose 7-phosphate kinase, no gene assigned.
- D-Glycero-D-manno-heptose 1,7-bisphosphate + H2O → D-Glycero-D-manno-heptose 1-phosphate + phosphate in the cytosol. D-glycero-D-manno-heptose 1,7-bisphosphate phosphatase, no gene assigned.
- ATP + D-Glycero-D-manno-heptose 1-phosphate + H+ → ADP-D-glycero-D-manno-heptose + Diphosphate in the cytosol. D-glycero-D-manno-hepose 1-phosphate adenyltransferase (EC 2.7.7.70), no gene assigned.
- ADP-D-glycero-D-manno-heptose → ADP-L-glycero-D-manno-heptose in the cytosol. ADP-D-glycero-D-manno-heptose epimerase (EC 5.1.3.20), no gene assigned.
- dTDP-4-dehydro-6-deoxy-L-mannose(2-) + H+ + NADPH ⇌ dTDP-L-rhamnose + NADP+ in the cytosol. dTDP-4-dehydrorhamnose reductase, reversible, encoded by Peptostreptococcaceae_MAG_01__testmultiplegenomes.RAST.CDS.2165.
- H2O + UDP-3-O-(3-hydroxytetradecanoyl)-N-acetylglucosamine → Acetate + UDP-3-O-(3-hydroxytetradecanoyl)-D-glucosamine in the cytosol. UDP-3-O-acetylglucosamine deacetylase (EC 3.5.1.108), no gene assigned.
- (R)-3-Hydroxytetradecanoyl-[acyl-carrier protein] + UDP-3-O-(3-hydroxytetradecanoyl)-D-glucosamine → acyl carrier protein + H+ + UDP-2,3-bis(3-hydroxytetradecanoyl)glucosamine in the cytosol. UDP-3-O-(3-hydroxymyristoyl)glucosamine acyltransferase (EC 2.3.1.191), no gene assigned.
- 2,3-Bis(3-hydroxytetradecanoyl)-beta-D-glucosaminyl 1-phosphate + UDP-2,3-bis(3-hydroxytetradecanoyl)glucosamine → H+ + Lipid A Disaccharide + UDP in the cytosol. Lipid A disaccaride synthase (EC 2.4.1.182), no gene assigned.
- ATP + Lipid A Disaccharide → ADP + H+ + 2,3,23-Tetrakis(beta-hydroxymyristoyl)-D-glucosaminyl-1,6-beta-D-glucosamine 1,4-bisphosphate in the cytosol. Tetraacyldisaccharide 4kinase (EC 2.7.1.130), no gene assigned.
- H2O + UDP-2,3-bis(3-hydroxytetradecanoyl)glucosamine → 2 H+ + 2,3-Bis(3-hydroxytetradecanoyl)-beta-D-glucosaminyl 1-phosphate + UMP in the cytosol. UDP-sugar hydrolase (EC 3.6.1.54), no gene assigned.

Genes: Peptostreptococcaceae_MAG_01__testmultiplegenomes.RAST.CDS.264, Peptostreptococcaceae_MAG_01__testmultiplegenomes.RAST.CDS.2165

Subsystem: Lipopolysaccharide biosynthesis